A KEGG organism pathway
Organism: Aeromicrobium erythreum (Prokaryotes > Bacteria > Actinomycetota > Aeromicrobium) (part 4 of 7)
Genes are placed on KEGG's reference pathway by orthology. The organism may not use every step.

Reaction sequence 52 (genes listed for only part of it):
(4) 3-Hydroxy-L-kynurenine <=> 3-Hydroxyanthranilate. 3-Hydroxy-L-kynurenine + H2O <=> 3-Hydroxyanthranilate + L-Alanine (R02668, EC 3.7.1.3). Catalysed by kynureninase: AERYTH_07670.
(5) 3-Hydroxyanthranilate <=> 2-Amino-3-carboxymuconate semialdehyde. Reaction R02665. No gene is listed for this step.
(6) 2-Amino-3-carboxymuconate semialdehyde <=> Quinolinate. Quinolinate + H2O <=> 2-Amino-3-carboxymuconate semialdehyde (R04293). Non-enzymatic.
(7) Quinolinate <=> Nicotinate D-ribonucleotide. Reaction R03348 (AERYTH_06950), as in step 3 of reaction sequence 22.
(8) Nicotinate D-ribonucleotide <=> Deamino-NAD+. Reaction R03005 (AERYTH_11960), as in step 4 of reaction sequence 22.
(9) Deamino-NAD+ <=> NAD+. Reaction R00257 (AERYTH_11075), as in step 5 of reaction sequence 22.

Reaction sequence 53 (genes listed for only part of it):
(1) Chorismate <=> Anthranilate. Reaction R00985 or R00986. No gene is listed for this step.
(2) Anthranilate <=> N-(5-Phospho-D-ribosyl)anthranilate. N-(5-Phospho-D-ribosyl)anthranilate + Diphosphate <=> Anthranilate + 5-Phospho-alpha-D-ribose 1-diphosphate (R01073, EC 2.4.2.18). Catalysed by anthranilate phosphoribosyltransferase: AERYTH_10710.
(3) N-(5-Phospho-D-ribosyl)anthranilate <=> 1-(2-Carboxyphenylamino)-1-deoxy-D-ribulose 5-phosphate (R03509, EC 5.3.1.24). Catalysed by phosphoribosyl isomerase A: AERYTH_10425.
(4) 1-(2-Carboxyphenylamino)-1-deoxy-D-ribulose 5-phosphate <=> Indoleglycerol phosphate. 1-(2-Carboxyphenylamino)-1-deoxy-D-ribulose 5-phosphate <=> Indoleglycerol phosphate + CO2 + H2O (R03508, EC 4.1.1.48). Catalysed by indole-3-glycerol phosphate synthase: AERYTH_10355.
(5) Indoleglycerol phosphate <=> L-Tryptophan. L-Serine + Indoleglycerol phosphate <=> L-Tryptophan + D-Glyceraldehyde 3-phosphate + H2O (R02722, EC 4.2.1.20). Catalysed by tryptophan synthase alpha chain: AERYTH_10345; tryptophan synthase beta chain: AERYTH_10350.

Reaction sequence 54 (genes listed for only part of it):
(1) L-Tyrosine <=> 3-(4-Hydroxyphenyl)pyruvate. L-Tyrosine + 2-Oxoglutarate <=> 3-(4-Hydroxyphenyl)pyruvate + L-Glutamate (R00734, EC 2.6.1.9). Catalysed by histidinol-phosphate aminotransferase: AERYTH_00515, AERYTH_10440.
(2) 3-(4-Hydroxyphenyl)pyruvate <=> Homogentisate. 3-(4-Hydroxyphenyl)pyruvate + Oxygen <=> Homogentisate + CO2 (R02521, EC 1.13.11.27). Catalysed by 4-hydroxyphenylpyruvate dioxygenase: AERYTH_13770.
(3) Homogentisate <=> 4-Maleylacetoacetate. Homogentisate + Oxygen <=> 4-Maleylacetoacetate (R02519, EC 1.13.11.5). Catalysed by homogentisate 1,2-dioxygenase: AERYTH_13775.
(4) 4-Maleylacetoacetate <=> 4-Fumarylacetoacetate. Reaction R03181. No gene is listed for this step.
(5) 4-Fumarylacetoacetate <=> Acetoacetate + Fumarate. Acetoacetate + Fumarate <=> 4-Fumarylacetoacetate + H2O (R01364, EC 3.7.1.2). Catalysed by fumarylacetoacetase: AERYTH_13780.

Reaction sequence 55 (genes listed for only part of it):
(1) L-Valine <=> 3-Methyl-2-oxobutanoic acid. Reaction R01214 (AERYTH_07095, AERYTH_09985), as in step 5 of reaction sequence 6.
(2) 3-Methyl-2-oxobutanoic acid <=> 2-Dehydropantoate. 5,10-Methylenetetrahydrofolate + 3-Methyl-2-oxobutanoic acid + H2O <=> Tetrahydrofolate + 2-Dehydropantoate (R01226, EC 2.1.2.11). Catalysed by 3-methyl-2-oxobutanoate hydroxymethyltransferase: AERYTH_11080.
(3) 2-Dehydropantoate <=> (R)-Pantoate. Reaction R02472. No gene is listed for this step.
(4) New starting compound: L-Aspartate <=> beta-Alanine. L-Aspartate <=> beta-Alanine + CO2 (R00489, EC 4.1.1.11). Catalysed by aspartate 1-decarboxylase: AERYTH_02895.
(5) (R)-Pantoate + beta-Alanine <=> Pantothenate. ATP + (R)-Pantoate + beta-Alanine <=> AMP + Diphosphate + Pantothenate (R02473, EC 6.3.2.1). Catalysed by pantoate--beta-alanine ligase: AERYTH_02890.

Reaction sequence 56 (genes listed for only part of it):
(1) Pimeloyl-[acyl-carrier protein] <=> 8-Amino-7-oxononanoate. Pimeloyl-[acyl-carrier protein] + L-Alanine <=> 8-Amino-7-oxononanoate + Acyl-carrier protein + CO2 (R10124, EC 2.3.1.47). Catalysed by 8-amino-7-oxononanoate synthase: AERYTH_01925.
(2) New starting compound: Pimeloyl-CoA <=> 8-Amino-7-oxononanoate. Pimeloyl-CoA + L-Alanine <=> 8-Amino-7-oxononanoate + CoA + CO2 (R03210, EC 2.3.1.47). Catalysed by 8-amino-7-oxononanoate synthase: AERYTH_01925.
(3) 8-Amino-7-oxononanoate <=> 7,8-Diaminononanoate. S-Adenosyl-L-methionine + 8-Amino-7-oxononanoate <=> S-Adenosyl-4-methylthio-2-oxobutanoate + 7,8-Diaminononanoate (R03231, EC 2.6.1.62). Catalysed by adenosylmethionine---8-amino-7-oxononanoate aminotransferase: AERYTH_01930.
(4) 7,8-Diaminononanoate <=> Dethiobiotin. Reaction R03182. No gene is listed for this step.
(5) Dethiobiotin <=> Biotin. Dethiobiotin + Sulfur donor + 2 S-Adenosyl-L-methionine + 2 e- + 2 H+ <=> Biotin + 2 L-Methionine + 2 5'-Deoxyadenosine (R01078, EC 2.8.1.6). Catalysed by biotin synthase: AERYTH_01935.

Reaction sequence 57 (genes listed for only part of it):
(1) Xanthine <=> Urate. Reaction R02103 or R02107. No gene is listed for this step.
(2) Urate <=> 5-Hydroxyisourate. Urate + Oxygen + H2O <=> 5-Hydroxyisourate + Hydrogen peroxide (R02106, EC 1.7.3.3). Catalysed by urate oxidase: AERYTH_00570.
(3) 5-Hydroxyisourate <=> 5-Hydroxy-2-oxo-4-ureido-2,5-dihydro-1H-imidazole-5-carboxylate. 5-Hydroxyisourate + H2O <=> 5-Hydroxy-2-oxo-4-ureido-2,5-dihydro-1H-imidazole-5-carboxylate (R06601, EC 3.5.2.17). Catalysed by 5-hydroxyisourate hydrolase: AERYTH_00565.
(4) 5-Hydroxy-2-oxo-4-ureido-2,5-dihydro-1H-imidazole-5-carboxylate <=> (S)-Allantoin. 5-Hydroxy-2-oxo-4-ureido-2,5-dihydro-1H-imidazole-5-carboxylate <=> (S)-Allantoin + CO2 (R06604, EC 4.1.1.97). Catalysed by 2-oxo-4-hydroxy-4-carboxy-5-ureidoimidazoline decarboxylase: AERYTH_00560.
(5) (S)-Allantoin <=> Allantoate. (S)-Allantoin + H2O <=> Allantoate (R02425, EC 3.5.2.5). Catalysed by allantoinase: AERYTH_00575.
(6) Allantoate <=> Urea. Reaction R02422. No gene is listed for this step.

Reaction sequence 58:
(1) Acetyl-CoA <=> Malonyl-CoA. ATP + Acetyl-CoA + HCO3- <=> ADP + Orthophosphate + Malonyl-CoA (R00742, EC 6.4.1.2). Catalysed by acetyl-CoA carboxylase biotin carboxyl carrier protein: AERYTH_04365; acetyl-CoA/propionyl-CoA/long-chain acyl-CoA carboxylase, biotin carboxylase, biotin carboxyl carrier protein: AERYTH_04890, AERYTH_16295.
(2) Malonyl-CoA <=> Malonyl-[acyl-carrier protein]. Malonyl-CoA + Acyl-carrier protein <=> CoA + Malonyl-[acyl-carrier protein] (R01626, EC 2.3.1.-). Catalysed by fatty acid synthase, bacteria type: AERYTH_04330.
(3) From the substrate of step 1: Acetyl-CoA <=> Acetyl-[acyl-carrier protein]. Acetyl-CoA + Acyl-carrier protein <=> CoA + Acetyl-[acyl-carrier protein] (R01624, EC 2.3.1.-). Catalysed by fatty acid synthase, bacteria type: AERYTH_04330.
(4) Acetyl-[acyl-carrier protein] + Malonyl-[acyl-carrier protein] <=> Acetoacetyl-[acp]. Reaction R04355 (AERYTH_04330), as in step 1 of reaction sequence 1.

Reaction sequence 59 (genes listed for only part of it):
(1) dTDP-4-oxo-6-deoxy-D-glucose <=> dTDP-3,4-dioxo-2,6-dideoxy-D-glucose. dTDP-4-oxo-6-deoxy-D-glucose <=> dTDP-3,4-dioxo-2,6-dideoxy-D-glucose + H2O (R05518, EC 4.2.1.159). Catalysed by dTDP-4-dehydro-6-deoxy-alpha-D-glucopyranose 2,3-dehydratase: AERYTH_15845.
(2) dTDP-3,4-dioxo-2,6-dideoxy-D-glucose <=> dTDP-4-oxo-2,6-dideoxy-D-allose. dTDP-3,4-dioxo-2,6-dideoxy-D-glucose + NADPH + H+ <=> dTDP-4-oxo-2,6-dideoxy-D-allose + NADP+ (R11051, EC 1.1.1.-). Catalysed by NDP-hexose C3-ketoreductase / dTDP-4-oxo-2-deoxy-alpha-D-pentos-2-ene 2,3-reductase: AERYTH_15895.
(3) dTDP-4-oxo-2,6-dideoxy-D-allose <=> dTDP-3-methyl-4-oxo-2,6-dideoxy-D-glucose. S-Adenosyl-L-methionine + dTDP-4-oxo-2,6-dideoxy-D-allose <=> S-Adenosyl-L-homocysteine + dTDP-3-methyl-4-oxo-2,6-dideoxy-D-glucose (R08933, EC 2.1.1.-). Catalysed by NDP-4-keto-2,6-dideoxyhexose 3-C-methyltransferase: AERYTH_15875.
(4) dTDP-3-methyl-4-oxo-2,6-dideoxy-D-glucose <=> dTDP-3-methyl-4-oxo-2,6-dideoxy-L-allose (R08934, EC 5.1.3.-). Catalysed by 5-epimerase: AERYTH_15830.
(5) dTDP-3-methyl-4-oxo-2,6-dideoxy-L-allose <=> dTDP-L-mycarose. Reaction R06436. No gene is listed for this step.

Reaction sequence 60 (genes listed for only part of it):
(1) GTP <=> (8S)-3',8-Cyclo-7,8-dihydroguanosine 5'-triphosphate. GTP + S-Adenosyl-L-methionine + Reduced acceptor <=> (8S)-3',8-Cyclo-7,8-dihydroguanosine 5'-triphosphate + 5'-Deoxyadenosine + L-Methionine + Acceptor (R09394, EC 4.1.99.22). Catalysed by GTP 3',8-cyclase: AERYTH_09275.
(2) (8S)-3',8-Cyclo-7,8-dihydroguanosine 5'-triphosphate <=> Precursor Z. (8S)-3',8-Cyclo-7,8-dihydroguanosine 5'-triphosphate + H2O <=> Precursor Z + Diphosphate (R11372, EC 4.6.1.17). Catalysed by cyclic pyranopterin monophosphate synthase: AERYTH_12415.
(3) Precursor Z <=> Molybdopterin. Precursor Z + 2 Thiocarboxy-[sulfur-carrier protein] <=> Molybdopterin + 2 Sulfur-carrier protein (R09395, EC 2.8.1.12). Catalysed by molybdopterin synthase catalytic subunit: AERYTH_05960.
(4) Molybdopterin <=> Adenylated molybdopterin. Reaction R09726. No gene is listed for this step.
(5) Adenylated molybdopterin <=> Molybdoenzyme molybdenum cofactor. Adenylated molybdopterin + Molybdate <=> Molybdoenzyme molybdenum cofactor + AMP + H2O (R09735, EC 2.10.1.1). Catalysed by molybdopterin molybdotransferase: AERYTH_12420.

Reaction sequence 61:
(1) L-Ornithine <=> L-Glutamate 5-semialdehyde. L-Ornithine + 2-Oxoglutarate <=> L-Glutamate 5-semialdehyde + L-Glutamate (R00667, EC 2.6.1.13). Catalysed by ornithine--oxo-acid transaminase: rocD (AERYTH_08565).
(2) L-Glutamate 5-semialdehyde <=> (S)-1-Pyrroline-5-carboxylate. L-Glutamate 5-semialdehyde <=> (S)-1-Pyrroline-5-carboxylate + H2O (R03314). Non-enzymatic.
(3) (S)-1-Pyrroline-5-carboxylate <=> L-Proline. L-Proline + NAD+ <=> (S)-1-Pyrroline-5-carboxylate + NADH + H+ (R01248, EC 1.5.1.2). Catalysed by pyrroline-5-carboxylate reductase: AERYTH_03065. Alternatively: Reaction R01251 (AERYTH_03065), as in step 4 of reaction sequence 31.
(4) L-Proline <=> (S)-1-Pyrroline-5-carboxylate. Reaction R01253 (AERYTH_08260), as in step 1 of reaction sequence 34.

Reaction sequence 62 (genes listed for only part of it):
(1) AMP <=> IMP. Reaction R00181. No gene is listed for this step.
(2) IMP <=> Inosine. IMP + H2O <=> Inosine + Orthophosphate (R01126, EC 3.1.3.5). Catalysed by 5'-nucleotidase: AERYTH_12465.
(3) From the substrate of step 1: AMP <=> Adenosine. AMP + H2O <=> Adenosine + Orthophosphate (R00183, EC 3.1.3.5). Catalysed by 5'-nucleotidase: AERYTH_12465.
(4) Adenosine <=> Inosine. Adenosine + H2O <=> Inosine + Ammonia (R01560, EC 3.5.4.4). Catalysed by adenosine deaminase: AERYTH_03505, AERYTH_04125; purine-nucleoside/S-methyl-5'-thioadenosine phosphorylase / adenosine deaminase: AERYTH_10535.
(5) Inosine <=> Hypoxanthine. Inosine + Orthophosphate <=> Hypoxanthine + alpha-D-Ribose 1-phosphate (R01863, EC 2.4.2.1). Catalysed by purine-nucleoside phosphorylase: AERYTH_12595; purine-nucleoside/S-methyl-5'-thioadenosine phosphorylase / adenosine deaminase: AERYTH_10535.
(6) Hypoxanthine <=> Xanthine. Reaction R01768 or R01769. No gene is listed for this step.
(7) Xanthine <=> Urate. Reaction R02103 or R02107. No gene is listed for this step.

Reaction sequence 63 (genes listed for only part of it):
(1) Decaprenol phosphate + UDP-N-acetyl-D-glucosamine <=> GlcNAc-pyrophosphoryldecaprenol. UDP-N-acetyl-D-glucosamine + Decaprenol phosphate <=> UMP + GlcNAc-pyrophosphoryldecaprenol (R12075, EC 2.7.8.35). Catalysed by UDP-GlcNAc:undecaprenyl-phosphate/decaprenyl-phosphate GlcNAc-1-phosphate transferase: AERYTH_06680.
(2) GlcNAc-pyrophosphoryldecaprenol + dTDP-L-rhamnose <=> Rhamnosyl-N-acetyl-glucosaminyl-decaprenyl diphosphate. Reaction R12077. No gene is listed for this step.
(3) Rhamnosyl-N-acetyl-glucosaminyl-decaprenyl diphosphate + UDP-alpha-D-galactofuranose <=> Glycolipid 3. UDP-alpha-D-galactofuranose + Rhamnosyl-N-acetyl-glucosaminyl-decaprenyl diphosphate <=> UDP + Glycolipid 3 (R12078, EC 2.4.1.287). Catalysed by rhamnopyranosyl-N-acetylglucosaminyl-diphospho-decaprenol beta-1,3/1,4-galactofuranosyltransferase: AERYTH_11710.
(4) Glycolipid 3 <=> Glycolipid 4. UDP-alpha-D-galactofuranose + Glycolipid 3 <=> UDP + Glycolipid 4 (R12079, EC 2.4.1.287). Catalysed by rhamnopyranosyl-N-acetylglucosaminyl-diphospho-decaprenol beta-1,3/1,4-galactofuranosyltransferase: AERYTH_11710.
(5) Glycolipid 4 <=> Glycolipid 5. UDP-alpha-D-galactofuranose + Glycolipid 4 <=> UDP + Glycolipid 5 (R12080, EC 2.4.1.288). Catalysed by galactofuranosylgalactofuranosylrhamnosyl-N-acetylglucosaminyl-diphospho-decaprenol beta-1,5/1,6-galactofuranosyltransferase: AERYTH_11720.

Reaction sequence 64:
(1) Chorismate <=> Prephenate (R01715, EC 5.4.99.5). Catalysed by chorismate mutase: AERYTH_13905.
(2) Prephenate <=> Phenylpyruvate. Prephenate <=> Phenylpyruvate + H2O + CO2 (R01373, EC 4.2.1.51). Catalysed by prephenate dehydratase: AERYTH_04000.
(3) Phenylpyruvate <=> L-Phenylalanine. L-Phenylalanine + 2-Oxoglutarate <=> Phenylpyruvate + L-Glutamate (R00694, EC 2.6.1.9). Catalysed by histidinol-phosphate aminotransferase: AERYTH_00515, AERYTH_10440.

Reaction sequence 65 (genes listed for only part of it):
(1) L-Glutamate <=> 4-Aminobutanoate. Reaction R00261. No gene is listed for this step.
(2) 4-Aminobutanoate <=> Succinate semialdehyde. 4-Aminobutanoate + 2-Oxoglutarate <=> Succinate semialdehyde + L-Glutamate (R01648, EC 2.6.1.19). Catalysed by 4-aminobutyrate aminotransferase / (S)-3-amino-2-methylpropionate transaminase / 5-aminovalerate transaminase: AERYTH_03430.
(3) Succinate semialdehyde <=> Succinate. Succinate semialdehyde + NAD+ + H2O <=> Succinate + NADH + H+ (R00713, EC 1.2.1.16). Catalysed by succinate-semialdehyde dehydrogenase / glutarate-semialdehyde dehydrogenase: gabD2 (AERYTH_02480), AERYTH_03420, AERYTH_03470, AERYTH_17030. Alternatively: Succinate semialdehyde + NADP+ + H2O <=> Succinate + NADPH + H+ (R00714, EC 1.2.1.16, 1.2.1.79). Catalysed by succinate-semialdehyde dehydrogenase / glutarate-semialdehyde dehydrogenase: gabD2, AERYTH_03420, AERYTH_03470, AERYTH_17030.

Reaction sequence 66:
(1) Dimethylallyl diphosphate + Isopentenyl diphosphate <=> Geranyl diphosphate. Dimethylallyl diphosphate + Isopentenyl diphosphate <=> Diphosphate + Geranyl diphosphate (R01658, EC 2.5.1.1). Catalysed by geranylgeranyl diphosphate synthase, type I: AERYTH_10625, AERYTH_16540.
(2) Geranyl diphosphate + Isopentenyl diphosphate <=> trans,trans-Farnesyl diphosphate. Geranyl diphosphate + Isopentenyl diphosphate <=> Diphosphate + trans,trans-Farnesyl diphosphate (R02003, EC 2.5.1.10). Catalysed by geranylgeranyl diphosphate synthase, type I: AERYTH_10625, AERYTH_16540.
(3) trans,trans-Farnesyl diphosphate + Isopentenyl diphosphate <=> Geranylgeranyl diphosphate. trans,trans-Farnesyl diphosphate + Isopentenyl diphosphate <=> Diphosphate + Geranylgeranyl diphosphate (R02061, EC 2.5.1.29). Catalysed by geranylgeranyl diphosphate synthase, type I: AERYTH_10625, AERYTH_16540.

Reaction sequence 67 (genes listed for only part of it):
(1) Tetrahydrofolate <=> 5,10-Methylenetetrahydrofolate. Reaction R00945 (AERYTH_00220), as in step 1 of reaction sequence 48.
(2) 5,10-Methylenetetrahydrofolate <=> 5,10-Methenyltetrahydrofolate. 5,10-Methylenetetrahydrofolate + NADP+ <=> 5,10-Methenyltetrahydrofolate + NADPH (R01220, EC 1.5.1.5). Catalysed by methylenetetrahydrofolate dehydrogenase (NADP+) / methenyltetrahydrofolate cyclohydrolase: AERYTH_03915.
(3) 5,10-Methenyltetrahydrofolate <=> 10-Formyltetrahydrofolate. 5,10-Methenyltetrahydrofolate + H2O <=> 10-Formyltetrahydrofolate + H+ (R01655, EC 3.5.4.9). Catalysed by methylenetetrahydrofolate dehydrogenase (NADP+) / methenyltetrahydrofolate cyclohydrolase: AERYTH_03915.
(4) 10-Formyltetrahydrofolate <=> Tetrahydrofolate. Reaction R00943. No gene is listed for this step.

Reaction sequence 68 (genes listed for only part of it):
(1) Sulfate <=> Adenylyl sulfate. ATP + Sulfate <=> Diphosphate + Adenylyl sulfate (R00529, EC 2.7.7.4). Catalysed by sulfate adenylyltransferase subunit 1: AERYTH_08705; sulfate adenylyltransferase subunit 2: AERYTH_08720.
(2) Adenylyl sulfate <=> 3'-Phosphoadenylyl sulfate. Reaction R00509. No gene is listed for this step.
(3) 3'-Phosphoadenylyl sulfate <=> Sulfite. Thioredoxin + 3'-Phosphoadenylyl sulfate <=> Thioredoxin disulfide + Sulfite + Adenosine 3',5'-bisphosphate (R02021, EC 1.8.4.8). Catalysed by phosphoadenosine phosphosulfate reductase: AERYTH_08725.
(4) Sulfite <=> Hydrogen sulfide. Hydrogen sulfide + 6 Oxidized ferredoxin + 3 H2O <=> Sulfite + 6 Reduced ferredoxin + 6 H+ (R00859, EC 1.8.7.1). Catalysed by sulfite reductase (ferredoxin): AERYTH_10055.

Reaction sequence 69 (genes listed for only part of it):
(1) Pyruvate <=> (R)-2-Methylmalate. Reaction R07399. No gene is listed for this step.
(2) (R)-2-Methylmalate <=> 2-Methylmaleate. (R)-2-Methylmalate <=> 2-Methylmaleate + H2O (R03896, EC 4.2.1.35). Catalysed by 3-isopropylmalate/(R)-2-methylmalate dehydratase large subunit: AERYTH_11365; 3-isopropylmalate/(R)-2-methylmalate dehydratase small subunit: AERYTH_11360.
(3) 2-Methylmaleate <=> D-erythro-3-Methylmalate. 2-Methylmaleate + H2O <=> D-erythro-3-Methylmalate (R03898, EC 4.2.1.35). Catalysed by 3-isopropylmalate/(R)-2-methylmalate dehydratase large subunit: AERYTH_11365; 3-isopropylmalate/(R)-2-methylmalate dehydratase small subunit: AERYTH_11360.
(4) D-erythro-3-Methylmalate <=> 2-Oxobutanoate. 2-Oxobutanoate + CO2 + NADH + H+ <=> D-erythro-3-Methylmalate + NAD+ (R00994, EC 1.1.1.85). Catalysed by 3-isopropylmalate dehydrogenase: AERYTH_07090.

Reaction sequence 70 (genes listed for only part of it):
(1) D-Glucose 1-phosphate <=> ADP-glucose. Reaction R00948. No gene is listed for this step.
(2) ADP-glucose <=> Amylose. Reaction R02421. No gene is listed for this step.
(3) Amylose <=> Starch. Reaction R02110. No gene is listed for this step.
(4) Starch <=> Maltodextrin. Starch + n H2O <=> (n+1) Maltodextrin (R11261, EC 3.2.1.68). Catalysed by isoamylase: AERYTH_16140, AERYTH_16165.
(5) Maltodextrin <=> 1-alpha-D-[(1->4)-alpha-D-Glucosyl](n-1)-alpha-D-glucopyranoside (R01824, EC 5.4.99.15). Catalysed by (1->4)-alpha-D-glucan 1-alpha-D-glucosylmutase: AERYTH_16145.
(6) 1-alpha-D-[(1->4)-alpha-D-Glucosyl](n-1)-alpha-D-glucopyranoside <=> alpha,alpha-Trehalose. 1-alpha-D-[(1->4)-alpha-D-Glucosyl](n-1)-alpha-D-glucopyranoside + H2O <=> alpha,alpha-Trehalose + Maltodextrin (R11256, EC 3.2.1.141). Catalysed by maltooligosyltrehalose trehalohydrolase: AERYTH_16155.

Reaction sequence 71 (genes listed for only part of it):
(1) dTDP-4-oxo-6-deoxy-D-glucose <=> dTDP-4-amino-4,6-dideoxy-D-glucose. dTDP-4-amino-4,6-dideoxy-D-glucose + 2-Oxoglutarate <=> dTDP-4-oxo-6-deoxy-D-glucose + L-Glutamate (R02773, EC 2.6.1.33). Catalysed by dTDP-4-amino-4,6-dideoxy-D-glucose transaminase: AERYTH_15840.
(2) dTDP-4-amino-4,6-dideoxy-D-glucose <=> dTDP-3-oxo-4,6-dideoxy-D-glucose. dTDP-4-amino-4,6-dideoxy-D-glucose + S-Adenosyl-L-methionine + Reduced acceptor <=> dTDP-3-oxo-4,6-dideoxy-D-glucose + Ammonia + L-Methionine + 5'-Deoxyadenosine + Acceptor (R08583, EC 4.3.1.30). Catalysed by dTDP-4-amino-4,6-dideoxy-D-glucose ammonia-lyase: AERYTH_15835.
(3) dTDP-3-oxo-4,6-dideoxy-D-glucose <=> dTDP-3-amino-3,4,6-trideoxy-D-glucose. Reaction R06426. No gene is listed for this step.
(4) dTDP-3-amino-3,4,6-trideoxy-D-glucose <=> dTDP-D-desosamine. dTDP-3-amino-3,4,6-trideoxy-D-glucose + 2 S-Adenosyl-L-methionine <=> dTDP-D-desosamine + 2 S-Adenosyl-L-homocysteine (R06427, EC 2.1.1.234). Catalysed by dTDP-3-amino-3,4,6-trideoxy-alpha-D-glucopyranose N,N-dimethyltransferase: AERYTH_15940.

Reaction sequence 72 (genes listed for only part of it):
(1) D-Glucose 1-phosphate <=> dTDP-glucose. dTTP + D-Glucose 1-phosphate <=> Diphosphate + dTDP-glucose (R02328, EC 2.7.7.24). Catalysed by glucose-1-phosphate thymidylyltransferase: AERYTH_15705, AERYTH_15820.
(2) dTDP-glucose <=> dTDP-4-oxo-6-deoxy-D-glucose. dTDP-glucose <=> dTDP-4-oxo-6-deoxy-D-glucose + H2O (R06513, EC 4.2.1.46). Catalysed by dTDP-glucose 4,6-dehydratase: AERYTH_11765.
(3) dTDP-4-oxo-6-deoxy-D-glucose <=> dTDP-4-dehydro-beta-L-rhamnose (R06514, EC 5.1.3.13). Catalysed by dTDP-4-dehydrorhamnose 3,5-epimerase: AERYTH_15660.
(4) dTDP-4-dehydro-beta-L-rhamnose <=> dTDP-L-rhamnose. Reaction R02777. No gene is listed for this step.

Reaction sequence 73 (genes listed for only part of it):
(1) GMP <=> Guanosine. GMP + H2O <=> Guanosine + Orthophosphate (R01227, EC 3.1.3.5). Catalysed by 5'-nucleotidase: AERYTH_12465.
(2) Guanosine <=> Guanine. Guanosine + Orthophosphate <=> Guanine + alpha-D-Ribose 1-phosphate (R02147, EC 2.4.2.1). Catalysed by purine-nucleoside phosphorylase: AERYTH_12595; purine-nucleoside/S-methyl-5'-thioadenosine phosphorylase / adenosine deaminase: AERYTH_10535.
(3) Guanine <=> Xanthine. Guanine + H2O <=> Xanthine + Ammonia (R01676, EC 3.5.4.3). Catalysed by guanine deaminase: AERYTH_00610.
(4) Xanthine <=> Urate. Reaction R02103 or R02107. No gene is listed for this step.

Reaction sequence 74 (genes listed for only part of it):
(1) Glycine + NAD+ <=> ADP-5-ethyl-4-methylthiazole-2-carboxylate. Reaction R12026. No gene is listed for this step.
(2) ADP-5-ethyl-4-methylthiazole-2-carboxylate <=> 2-(2-Carboxy-4-methylthiazol-5-yl)ethyl phosphate. Reaction R10711. No gene is listed for this step.
(3) New starting compound: Aminoimidazole ribotide <=> 4-Amino-2-methyl-5-(phosphooxymethyl)pyrimidine. Reaction R03472. No gene is listed for this step.
(4) 4-Amino-2-methyl-5-(phosphooxymethyl)pyrimidine <=> 4-Amino-5-hydroxymethyl-2-methylpyrimidine diphosphate. Reaction R04509 (AERYTH_07065), as in step 3 of reaction sequence 29.
(5) 4-Amino-5-hydroxymethyl-2-methylpyrimidine diphosphate + 2-(2-Carboxy-4-methylthiazol-5-yl)ethyl phosphate <=> Thiamin monophosphate. 4-Amino-5-hydroxymethyl-2-methylpyrimidine diphosphate + 2-(2-Carboxy-4-methylthiazol-5-yl)ethyl phosphate <=> Thiamin monophosphate + Diphosphate + CO2 (R10712, EC 2.5.1.3). Catalysed by thiamine-phosphate pyrophosphorylase: AERYTH_07060.
(6) Thiamin monophosphate <=> Thiamin diphosphate. ATP + Thiamin monophosphate <=> ADP + Thiamin diphosphate (R00617, EC 2.7.4.16). Catalysed by thiamine-monophosphate kinase: AERYTH_11320.

Reaction sequence 75 (genes listed for only part of it):
(1) Putrescine <=> N-Acetylputrescine. Reaction R01156. No gene is listed for this step.
(2) N-Acetylputrescine <=> N4-Acetylaminobutanal. N-Acetylputrescine + H2O + Oxygen <=> N4-Acetylaminobutanal + Ammonia + Hydrogen peroxide (R04025, EC 1.4.3.4). Catalysed by monoamine oxidase: AERYTH_15960.
(3) N4-Acetylaminobutanal <=> 4-Acetamidobutanoate. N4-Acetylaminobutanal + NAD+ + H2O <=> 4-Acetamidobutanoate + NADH + H+ (R05050, EC 1.2.1.3). Catalysed by aldehyde dehydrogenase (NAD+): AERYTH_04115.
(4) 4-Acetamidobutanoate <=> 4-Aminobutanoate. Reaction R01987. No gene is listed for this step.

Reaction sequence 76:
(1) Nitrate <=> Nitrite. Nitrite + Acceptor + H2O <=> Nitrate + Reduced acceptor (R00798, EC 1.7.99.-). Catalysed by assimilatory nitrate reductase electron transfer subunit: AERYTH_04425; assimilatory nitrate reductase catalytic subunit: AERYTH_04430.
(2) Nitrite <=> Ammonia. Ammonia + 3 NAD+ + 2 H2O <=> Nitrite + 3 NADH + 3 H+ (R00787, EC 1.7.1.15). Catalysed by nitrite reductase (NADH) large subunit: AERYTH_04420; nitrite reductase (NADH) small subunit: AERYTH_04415.

Reaction sequence 77 (genes listed for only part of it):
(1) D-Glucose 1-phosphate <=> CDP-glucose. CTP + D-Glucose 1-phosphate <=> Diphosphate + CDP-glucose (R00956, EC 2.7.7.33). Catalysed by glucose-1-phosphate cytidylyltransferase: AERYTH_15650.
(2) CDP-glucose <=> CDP-4-dehydro-6-deoxy-D-glucose. CDP-glucose <=> CDP-4-dehydro-6-deoxy-D-glucose + H2O (R02426, EC 4.2.1.45). Catalysed by CDP-glucose 4,6-dehydratase: AERYTH_15655.
(3) CDP-4-dehydro-6-deoxy-D-glucose <=> CDP-4-dehydro-3,6-dideoxy-D-glucose. Reaction R03391 or R03392. No gene is listed for this step.
(4) CDP-4-dehydro-3,6-dideoxy-D-glucose <=> CDP-abequose. Reaction R08711. No gene is listed for this step.

Reaction sequence 78 (genes listed for only part of it):
(1) Lycopene <=> gamma-Carotene (R05341, EC 5.5.1.19). Catalysed by lycopene beta-cyclase: AERYTH_16550.
(2) gamma-Carotene <=> beta-Carotene (R03824, EC 5.5.1.19). Catalysed by lycopene beta-cyclase: AERYTH_16550.
(3) beta-Carotene => beta-Cryptoxanthin. Reaction R07558. No gene is listed for this step.
(4) beta-Cryptoxanthin => Zeaxanthin. Reaction R07559. No gene is listed for this step.

Further reactions:
  3-Oxopropanoate <=> 3-Hydroxypropanoate. 3-Hydroxypropanoate + NADP+ <=> 3-Oxopropanoate + NADPH + H+ (R09289, EC 1.1.1.-). Catalysed by 3-hydroxypropanoate dehydrogenase: AERYTH_02685.
  3-Hydroxypropionyl-CoA <=> Propenoyl-CoA. 3-Hydroxypropionyl-CoA <=> Propenoyl-CoA + H2O (R03045, EC 4.2.1.17). Catalysed by enoyl-CoA hydratase: AERYTH_00690, AERYTH_06860; 3-hydroxyacyl-CoA dehydrogenase / enoyl-CoA hydratase / 3-hydroxybutyryl-CoA epimerase: AERYTH_16690.
  (3S)-Citramalyl-CoA <=> Acetyl-CoA + Pyruvate (R00237, EC 4.1.3.25). Catalysed by malyl-CoA/(S)-citramalyl-CoA lyase: AERYTH_05645.
  Long-chain trans-2-enoyl-[acyl-carrier protein] => Long-chain acyl-[acyl-carrier protein]. Long-chain acyl-[acyl-carrier protein] + NAD+ <=> Long-chain trans-2-enoyl-[acyl-carrier protein] + NADH + H+ (R13261, EC 1.3.1.118). Catalysed by meromycolic acid enoyl-[acyl-carrier protein] reductase: AERYTH_15530.
  Very-long-chain trans-2-enoyl-[acyl-carrier protein] => Very-long-chain acyl-[acyl-carrier protein]. Very-long-chain acyl-[acyl-carrier protein] + NAD+ <=> Very-long-chain trans-2-enoyl-[acyl-carrier protein] + NADH + H+ (R13265, EC 1.3.1.118). Catalysed by meromycolic acid enoyl-[acyl-carrier protein] reductase: AERYTH_15530.
  Ultra-long-chain mono-unsaturated trans-2-enoyl-[acyl-carrier protein] <=> Ultra-long-chain mono-unsaturated acyl-[acyl-carrier protein]. Ultra-long-chain mono-unsaturated acyl-[acyl-carrier protein] + NAD+ <=> Ultra-long-chain mono-unsaturated trans-2-enoyl-[acyl-carrier protein] + NADH + H+ (R13269, EC 1.3.1.118). Catalysed by meromycolic acid enoyl-[acyl-carrier protein] reductase: AERYTH_15530.
  Ultra-long-chain di-unsaturated trans-2-enoyl-[acyl-carrier protein] <=> Ultra-long-chain di-unsaturated acyl-[acyl-carrier protein]. Ultra-long-chain di-unsaturated acyl-[acyl-carrier protein] + NAD+ <=> Ultra-long-chain di-unsaturated trans-2-enoyl-[acyl-carrier protein] + NADH + H+ (R13273, EC 1.3.1.118). Catalysed by meromycolic acid enoyl-[acyl-carrier protein] reductase: AERYTH_15530.
  OPC8-CoA <=> trans-2-Enoyl-OPC8-CoA. OPC8-CoA + FAD <=> trans-2-Enoyl-OPC8-CoA + FADH2 (R07888, EC 1.3.3.6). Catalysed by acyl-CoA oxidase: AERYTH_01300.
  OPC6-CoA <=> trans-2-Enoyl-OPC6-CoA. OPC6-CoA + FAD <=> trans-2-Enoyl-OPC6-CoA + FADH2 (R07892, EC 1.3.3.6). Catalysed by acyl-CoA oxidase: AERYTH_01300.
  OPC4-CoA <=> trans-2-Enoyl-OPC4-CoA. OPC4-CoA + FAD <=> trans-2-Enoyl-OPC4-CoA + FADH2 (R07896, EC 1.3.3.6). Catalysed by acyl-CoA oxidase: AERYTH_01300.
  D-Erythrose 4-phosphate + Glycerone phosphate <=> Sedoheptulose 1,7-bisphosphate. Sedoheptulose 1,7-bisphosphate <=> Glycerone phosphate + D-Erythrose 4-phosphate (R01829, EC 4.1.2.13). Catalysed by fructose-bisphosphate aldolase, class II: AERYTH_13720.
  5'-Methylthioadenosine <=> S-Methyl-5-thio-D-ribose 1-phosphate. 5'-Methylthioadenosine + Orthophosphate <=> Adenine + S-Methyl-5-thio-D-ribose 1-phosphate (R01402, EC 2.4.2.28). Catalysed by 5'-methylthioadenosine phosphorylase: AERYTH_00760; purine-nucleoside/S-methyl-5'-thioadenosine phosphorylase / adenosine deaminase: AERYTH_10535.
  Cobalt-sirohydrochlorin <=> Cobalt-factor III. Cobalt-sirohydrochlorin + S-Adenosyl-L-methionine <=> Cobalt-factor III + S-Adenosyl-L-homocysteine (R05808, EC 2.1.1.151). Catalysed by precorrin-2 C20-methyltransferase / precorrin-3B C17-methyltransferase: AERYTH_14655.
  Cobalt-precorrin 4 <=> Cobalt-precorrin 5A. Cobalt-precorrin 4 + S-Adenosyl-L-methionine <=> Cobalt-precorrin 5A + S-Adenosyl-L-homocysteine (R05810, EC 2.1.1.271). Catalysed by precorrin-4/cobalt-precorrin-4 C11-methyltransferase: AERYTH_14640.
  Cobalt-precorrin 6 <=> Cobalt-dihydro-precorrin 6. Cobalt-precorrin 6 + NADH + H+ <=> Cobalt-dihydro-precorrin 6 + NAD+ (R05812, EC 1.3.1.106). Catalysed by precorrin-6A/cobalt-precorrin-6A reductase: AERYTH_14595.
  Cobalt-dihydro-precorrin 6 <=> Cobalt-precorrin 7. Cobalt-dihydro-precorrin 6 + S-Adenosyl-L-methionine <=> Cobalt-precorrin 7 + S-Adenosyl-L-homocysteine + CO2 (R07774, EC 2.1.1.196). Catalysed by precorrin-6B C5,15-methyltransferase / cobalt-precorrin-6B C5,C15-methyltransferase: AERYTH_14635.
  Cobalt-precorrin 7 <=> Cobalt-precorrin 8. Cobalt-precorrin 7 + S-Adenosyl-L-methionine <=> Cobalt-precorrin 8 + S-Adenosyl-L-homocysteine (R07775, EC 2.1.1.289). Catalysed by precorrin-6B C5,15-methyltransferase / cobalt-precorrin-6B C5,C15-methyltransferase: AERYTH_14635.
  Cobalt-precorrin 8 <=> Cobyrinate (R05814, EC 5.4.99.60). Catalysed by precorrin-8X/cobalt-precorrin-8 methylmutase: cobH.
  Cobyrinate <=> Cob(II)yrinate a,c diamide. Cobyrinate + 2 L-Glutamine + 2 ATP + 2 H2O <=> Cob(II)yrinate a,c diamide + 2 L-Glutamate + 2 ADP + 2 Orthophosphate (R05815, EC 6.3.5.11). Catalysed by cobyrinic acid a,c-diamide synthase: AERYTH_14620.
  15-cis-Phytoene <=> all-trans-Phytofluene. 15-cis-Phytoene + Acceptor <=> all-trans-Phytofluene + Reduced acceptor (R09692, EC 1.3.99.28, 1.3.99.29, 1.3.99.31). Catalysed by phytoene desaturase: AERYTH_16545.
  all-trans-Phytofluene <=> all-trans-zeta-Carotene. all-trans-Phytofluene + Acceptor <=> all-trans-zeta-Carotene + Reduced acceptor (R04787, EC 1.3.99.28, 1.3.99.29, 1.3.99.31). Catalysed by phytoene desaturase: AERYTH_16545.
  all-trans-zeta-Carotene <=> all-trans-Neurosporene. all-trans-zeta-Carotene + Reduced acceptor + Oxygen <=> all-trans-Neurosporene + 2 H2O + Acceptor (R04798, EC 1.3.99.26, 1.3.99.28, 1.3.99.31). Catalysed by phytoene desaturase: AERYTH_16545.
  all-trans-Neurosporene <=> Lycopene. all-trans-Neurosporene + Reduced acceptor + Oxygen <=> Lycopene + Acceptor + 2 H2O (R04800, EC 1.3.99.26, 1.3.99.31). Catalysed by phytoene desaturase: AERYTH_16545.
  Chorismate <=> 2-Amino-2-deoxyisochorismate. 2-Amino-2-deoxyisochorismate + L-Glutamate <=> Chorismate + L-Glutamine (R08956, EC 2.6.1.86). Catalysed by 2-amino-4-deoxychorismate synthase: AERYTH_00460.
  Dolichyl phosphate D-mannose + [Protein]-L-serine <=> (Man)1 (Ser/Thr)1. Dolichyl phosphate D-mannose + [Protein]-L-serine <=> Dolichyl phosphate + G13027 (R07620, EC 2.4.1.109). Catalysed by dolichyl-phosphate-mannose-protein mannosyltransferase: AERYTH_04710.
  5-Aminopentanoate <=> 5-Oxopentanoate. 5-Aminopentanoate + 2-Oxoglutarate <=> 5-Oxopentanoate + L-Glutamate (R02274, EC 2.6.1.48). Catalysed by 4-aminobutyrate aminotransferase / (S)-3-amino-2-methylpropionate transaminase / 5-aminovalerate transaminase: AERYTH_03430.
  5-Oxopentanoate <=> Glutarate. 5-Oxopentanoate + NAD+ + H2O <=> Glutarate + NADH + H+ (R02401, EC 1.2.1.20). Catalysed by succinate-semialdehyde dehydrogenase / glutarate-semialdehyde dehydrogenase: gabD2, AERYTH_03420, AERYTH_03470, AERYTH_17030.
  L-2-Aminoadipate 6-semialdehyde <=> L-2-Aminoadipate (R13037). Catalysed by L-aminoadipate-semialdehyde dehydrogenase: AERYTH_11480.
  2-Phosphoglycolate <=> Glycolate. 2-Phosphoglycolate + H2O <=> Glycolate + Orthophosphate (R01334, EC 3.1.3.18). Catalysed by phosphoglycolate phosphatase: AERYTH_00680, AERYTH_13685.
  Glycolate + Oxygen <=> Glyoxylate + Hydrogen peroxide (R00475, EC 1.1.3.15). Catalysed by glycolate dehydrogenase FAD-linked subunit: AERYTH_15170.

This pathway is Metabolic pathways - Aeromicrobium erythreum.
KEGG pathway aer01100
